Cardiolipin Biosynthesis CL(18:4(6Z,9Z,12Z,15Z)/18:2(9Z,12Z)/14:0/18:1(9Z)) (SMP0297923)

Organism: Mus musculus
Category: Metabolite Pathway / Metabolic

Reactions among these elements:
1. Dihydroxyacetone phosphate + NADH => Glycerol 3-phosphate + NAD; catalysed by Glycerol-3-phosphate dehydrogenase [NAD(+)], cytoplasmic (Gpd1)
2. Stearidonoyl-CoA + Glycerol 3-phosphate => Coenzyme A + LysoPA(18:4(6Z,9Z,12Z,15Z)/0:0); catalysed by Glycerol-3-phosphate acyltransferase (Gpam)

Proteins:
Glycerol-3-phosphate dehydrogenase [NAD(+)], cytoplasmic (Gpd1, P13707); Glycerol-3-phosphate dehydrogenase [NAD(+)], cytoplasmic (Gpd1, Q5DTS5); 1-Acyl-sn-glycerol-3-phosphate acyltransferase epsilon (Agpat5, Q9D1E8); 1-acyl-sn-glycerol-3-phosphate acyltransferase epsilon (Agpat5, Q8CGN6); Phosphatidate cytidylyltransferase 2 (Cds2, Q99L43); Phosphatidate cytidylyltransferase 2 (Cds2, Q6NSU1); CDP-diacylglycerol--glycerol-3-phosphate 3-phosphatidyltransferase, mitochondrial (Pgs1, Q8BHF7); CDP-diacylglycerol--glycerol-3-phosphate 3-phosphatidyltransferase, mitochondrial (Pgs1, Q8R4R7); Phosphatidylglycerophosphatase and protein-tyrosine phosphatase 1 (Ptpmt1, Q66GT5); Phosphatidylglycerophosphatase and protein-tyrosine phosphatase 1 (Ptpmt1, Q9D622); Glycerol-3-phosphate acyltransferase; Cardiolipin synthase

Genes in the diagram:
Gpam, Crls1

Metabolites:
CDP-DG(14:0/18:1(9Z)); Coenzyme A; Cytidine monophosphate; Cytidine triphosphate; Dihydroxyacetone phosphate; Glycerol 3-phosphate; Hydrogen Ion; Linoleoyl-CoA; LysoPA(18:4(6Z,9Z,12Z,15Z)/0:0); NAD; NADH; PA(18:4(6Z,9Z,12Z,15Z)/18:2(9Z,12Z)); PG(16:0/16:0); Phosphate; Pyrophosphate; Stearidonoyl-CoA; Water

Description:
Cardiolipin (CL) is an important component of the inner mitochondrial membrane where it constitutes about 20% of the total lipid composition. It is essential for the optimal function of numerous enzymes that are involved in mitochondrial energy metabolism (Wikipedia). Cardiolipin biosynthesis occurs mainly in the mitochondria, but there also exists an alternative synthesis route for CDP-diacylglycerol that takes place in the endoplasmic reticulum. This second route may supplement this pathway. All membrane-localized enzymes are coloured dark green in the image. First, dihydroxyacetone phosphate (or glycerone phosphate) from glycolysis is used by the cytosolic enzyme glycerol-3-phosphate dehydrogenase [NAD(+)] to synthesize sn-glycerol 3-phosphate. Second, the mitochondrial outer membrane enzyme glycerol-3-phosphate acyltransferase esterifies an acyl-group to the sn-1 position of sn-glycerol 3-phosphate to form 1-acyl-sn-glycerol 3-phosphate (lysophosphatidic acid or LPA). Third, the enzyme 1-acyl-sn-glycerol-3-phosphate acyltransferase converts LPA into phosphatidic acid (PA or 1,2-diacyl-sn-glycerol 3-phosphate) by esterifying an acyl-group to the sn-2 position of the glycerol backbone. PA is then transferred to the inner mitochondrial membrane to continue cardiolipin synthesis. Fourth, magnesium-dependent phosphatidate cytidylyltransferase catalyzes the conversion of PA into CDP-diacylglycerol. Fifth, CDP-diacylglycerol--glycerol-3-phosphate 3-phosphatidyltransferase synthesizes phosphatidylglycerophosphate (PGP). Sixth, phosphatidylglycerophosphatase and protein-tyrosine phosphatase dephosphorylates PGP to form phosphatidylglycerol (PG). Last, cardiolipin synthase catalyzes the synthesis of cardiolipin by transferring a phosphatidyl group from a second CDP-diacylglycerol to PG. It requires a divalent metal cation cofactor.

References:
PMID 3027100, PMID 3755721, PMID 3015943, PMID 1721057, PMID 16682971, PMID 16141072